Keratan sulfate degradation in Homo sapiens
Subsystem of blankName (saracardoso/Metabolic_Models), a genome-scale metabolic model of Homo sapiens. It holds 76 reactions and 13 genes.

1. MAR07373, EC 3.2.1.51
   H2O + keratan sulfate I => 6-deoxy-L-galactose + keratan sulfate I, degradation product 1  (extracellular)
   Genes: FUCA2 or FUCA1 Closed in the default model.

2. MAR07375, EC 3.2.1.51
   H2O + keratan sulfate I => 6-deoxy-L-galactose + keratan sulfate I, degradation product 1  (lysosome)
   Genes: FUCA2 or FUCA1

3. MAR07376, EC 3.5.1.26
   H2O + keratan sulfate I, degradation product 1 => [protein]-L-asparagine + keratan sulfate I, degradation product 2  (lysosome)
   Genes: AGA

4. MAR07377, EC 3.2.1.96
   H2O + keratan sulfate I, degradation product 2 => keratan sulfate I, degradation product 3 + N-acetylglucosamine  (lysosome)
   Genes: ENGASE

5. MAR07378, EC 3.1.6.4, 3.2.1.18, 3.2.1.23, 3.4.16.5
   H2O + keratan sulfate I, degradation product 3 => keratan sulfate I, degradation product 4 + N-acetylneuraminate  (lysosome)
   Genes: CTSA and GALNS and GLB1 and NEU1

6. MAR07379, EC 3.1.6.4, 3.2.1.18, 3.2.1.23, 3.4.16.5
   H2O + keratan sulfate I, degradation product 4 => H+ + keratan sulfate I, degradation product 5 + sulfate  (lysosome)
   Genes: CTSA and GALNS and GLB1 and NEU1

7. MAR07380, EC 3.1.6.4, 3.2.1.18, 3.2.1.23, 3.4.16.5
   2 H2O + keratan sulfate I, degradation product 5 => 2 galactose + keratan sulfate I, degradation product 6  (lysosome)
   Genes: CTSA and GALNS and GLB1 and NEU1

8. MAR07381, EC 3.1.6.14
   H2O + keratan sulfate I, degradation product 6 => H+ + keratan sulfate I, degradation product 7 + sulfate  (lysosome)
   Genes: GNS

9. MAR07383, EC 3.2.1.52
   2 H2O + keratan sulfate I, degradation product 7 => keratan sulfate I, degradation product 8 + 2 N-acetylglucosamine  (lysosome)
   Genes: HEXB or HEXD or HEXA

10. MAR07384, EC 3.1.6.4, 3.2.1.18, 3.2.1.23, 3.4.16.5
   H2O + keratan sulfate I, degradation product 8 => galactose + keratan sulfate I, degradation product 9  (lysosome)
   Genes: CTSA and GALNS and GLB1 and NEU1

11. MAR07385, EC 3.1.6.14
   H2O + keratan sulfate I, degradation product 9 => H+ + keratan sulfate I, degradation product 10 + sulfate  (lysosome)
   Genes: GNS

12. MAR07386, EC 3.2.1.52
   H2O + keratan sulfate I, degradation product 10 => keratan sulfate I, degradation product 11 + N-acetylglucosamine  (lysosome)
   Genes: HEXB or HEXD or HEXA

13. MAR07388, EC 3.1.6.4, 3.2.1.18, 3.2.1.23, 3.4.16.5
   H2O + keratan sulfate I, degradation product 11 => galactose + keratan sulfate I, degradation product 12  (lysosome)
   Genes: CTSA and GALNS and GLB1 and NEU1

14. MAR07389, EC 3.1.6.14
   H2O + keratan sulfate I, degradation product 12 => H+ + keratan sulfate I, degradation product 13 + sulfate  (lysosome)
   Genes: GNS

15. MAR07390, EC 3.2.1.52
   H2O + keratan sulfate I, degradation product 13 => keratan sulfate I, degradation product 14 + N-acetylglucosamine  (lysosome)
   Genes: HEXB or HEXD or HEXA

16. MAR07392, EC 3.1.6.4, 3.2.1.18, 3.2.1.23, 3.4.16.5
   H2O + keratan sulfate I, degradation product 14 => galactose + keratan sulfate I, degradation product 15  (lysosome)
   Genes: CTSA and GALNS and GLB1 and NEU1

17. MAR07393, EC 3.1.6.14
   H2O + keratan sulfate I, degradation product 15 => H+ + keratan sulfate I, degradation product 16 + sulfate  (lysosome)
   Genes: GNS

18. MAR07394, EC 3.2.1.52
   H2O + keratan sulfate I, degradation product 16 => keratan sulfate I, degradation product 17 + N-acetylglucosamine  (lysosome)
   Genes: HEXB or HEXD or HEXA

19. MAR07396, EC 3.1.6.4, 3.2.1.18, 3.2.1.23, 3.4.16.5
   H2O + keratan sulfate I, degradation product 17 => galactose + keratan sulfate I, degradation product 18  (lysosome)
   Genes: CTSA and GALNS and GLB1 and NEU1

20. MAR07397, EC 3.1.6.14
   H2O + keratan sulfate I, degradation product 18 => H+ + keratan sulfate I, degradation product 19 + sulfate  (lysosome)
   Genes: GNS

21. MAR07399, EC 3.2.1.52
   H2O + keratan sulfate I, degradation product 19 => keratan sulfate I, degradation product 20 + N-acetylglucosamine  (lysosome)
   Genes: HEXB or HEXD or HEXA

22. MAR07400, EC 3.1.6.4, 3.2.1.18, 3.2.1.23, 3.4.16.5
   H2O + keratan sulfate I, degradation product 20 => galactose + keratan sulfate I, degradation product 21  (lysosome)
   Genes: CTSA and GALNS and GLB1 and NEU1

23. MAR07401, EC 3.1.6.14
   H2O + keratan sulfate I, degradation product 21 => H+ + keratan sulfate I, degradation product 22 + sulfate  (lysosome)
   Genes: GNS

24. MAR07402, EC 3.2.1.52
   H2O + keratan sulfate I, degradation product 22 => keratan sulfate I, degradation product 23 + N-acetylglucosamine  (lysosome)
   Genes: HEXB or HEXD or HEXA

25. MAR07404, EC 3.1.6.4, 3.2.1.18, 3.2.1.23, 3.4.16.5
   H2O + keratan sulfate I, degradation product 23 => galactose + keratan sulfate I, degradation product 24  (lysosome)
   Genes: CTSA and GALNS and GLB1 and NEU1

26. MAR07405, EC 3.1.6.14
   H2O + keratan sulfate I, degradation product 24 => H+ + keratan sulfate I, degradation product 25 + sulfate  (lysosome)
   Genes: GNS

27. MAR07406, EC 3.2.1.52
   H2O + keratan sulfate I, degradation product 25 => keratan sulfate I, degradation product 26 + N-acetylglucosamine  (lysosome)
   Genes: HEXB or HEXD or HEXA

28. MAR07408, EC 3.1.6.4, 3.2.1.18, 3.2.1.23, 3.4.16.5
   H2O + keratan sulfate I, degradation product 26 => galactose + keratan sulfate I, degradation product 27  (lysosome)
   Genes: CTSA and GALNS and GLB1 and NEU1

29. MAR07409, EC 3.1.6.14
   H2O + keratan sulfate I, degradation product 27 => H+ + keratan sulfate I, degradation product 28 + sulfate  (lysosome)
   Genes: GNS

30. MAR07410, EC 3.2.1.52
   H2O + keratan sulfate I, degradation product 28 => keratan sulfate I, degradation product 29 + N-acetylglucosamine  (lysosome)
   Genes: HEXB or HEXD or HEXA

31. MAR07412, EC 3.1.6.4, 3.2.1.18, 3.2.1.23, 3.4.16.5
   H2O + keratan sulfate I, degradation product 29 => galactose + keratan sulfate I, degradation product 30  (lysosome)
   Genes: CTSA and GALNS and GLB1 and NEU1

32. MAR07413, EC 3.1.6.14
   H2O + keratan sulfate I, degradation product 30 => H+ + keratan sulfate I, degradation product 31 + sulfate  (lysosome)
   Genes: GNS

33. MAR07414, EC 3.2.1.52
   H2O + keratan sulfate I, degradation product 31 => keratan sulfate I, degradation product 32 + N-acetylglucosamine  (lysosome)
   Genes: HEXB or HEXD or HEXA

34. MAR07416, EC 3.1.6.4, 3.2.1.18, 3.2.1.23, 3.4.16.5
   H2O + keratan sulfate I, degradation product 32 => galactose + keratan sulfate I, degradation product 33  (lysosome)
   Genes: CTSA and GALNS and GLB1 and NEU1

35. MAR07417, EC 3.1.6.14
   H2O + keratan sulfate I, degradation product 33 => H+ + keratan sulfate I, degradation product 34 + sulfate  (lysosome)
   Genes: GNS

36. MAR07419, EC 3.2.1.52
   H2O + keratan sulfate I, degradation product 34 => keratan sulfate I, degradation product 35 + N-acetylglucosamine  (lysosome)
   Genes: HEXB or HEXD or HEXA

37. MAR07420, EC 3.1.6.4, 3.2.1.18, 3.2.1.23, 3.4.16.5
   H2O + keratan sulfate I, degradation product 35 => galactose + keratan sulfate I, degradation product 36  (lysosome)
   Genes: CTSA and GALNS and GLB1 and NEU1

38. MAR07421, EC 3.1.6.14
   H2O + keratan sulfate I, degradation product 36 => H+ + keratan sulfate I, degradation product 37 + sulfate  (lysosome)
   Genes: GNS

39. MAR07422, EC 3.2.1.52
   H2O + keratan sulfate I, degradation product 37 => keratan sulfate I, degradation product 38 + N-acetylglucosamine  (lysosome)
   Genes: HEXB or HEXD or HEXA

40. MAR07424, EC 3.1.6.4, 3.2.1.18, 3.2.1.23, 3.4.16.5
   H2O + keratan sulfate I, degradation product 38 => galactose + keratan sulfate I, degradation product 39  (lysosome)
   Genes: CTSA and GALNS and GLB1 and NEU1

41. MAR07425, EC 3.2.1.52
   H2O + keratan sulfate I, degradation product 39 => keratan sulfate I, degradation product 40 + N-acetylglucosamine  (lysosome)
   Genes: HEXB or HEXD or HEXA

42. MAR07426, EC 3.1.6.4, 3.2.1.18, 3.2.1.23, 3.4.16.5
   H2O + keratan sulfate I, degradation product 40 => galactose + keratan sulfate I, degradation product 41  (lysosome)
   Genes: CTSA and GALNS and GLB1 and NEU1

43. MAR07427, EC 3.2.1.52
   H2O + keratan sulfate I, degradation product 41 => (alpha-D-mannosyl)2-beta-D-mannosyl-N-acetylglucosamine + N-acetylglucosamine  (lysosome)
   Genes: HEXB or HEXD or HEXA

44. MAR07423, EC 3.2.1.52
   2 H2O + keratan sulfate I, degradation product 36 => H+ + keratan sulfate I, degradation product 38 + N-acetylglucosamine + sulfate  (lysosome)
   Genes: HEXB or HEXD or HEXA

45. MAR07418, EC 3.2.1.52
   2 H2O + keratan sulfate I, degradation product 33 => H+ + keratan sulfate I, degradation product 35 + N-acetylglucosamine + sulfate  (lysosome)
   Genes: HEXB or HEXD or HEXA

46. MAR07415, EC 3.2.1.52
   2 H2O + keratan sulfate I, degradation product 30 => H+ + keratan sulfate I, degradation product 32 + N-acetylglucosamine + sulfate  (lysosome)
   Genes: HEXB or HEXD or HEXA

47. MAR07411, EC 3.2.1.52
   2 H2O + keratan sulfate I, degradation product 27 => H+ + keratan sulfate I, degradation product 29 + N-acetylglucosamine + sulfate  (lysosome)
   Genes: HEXB or HEXD or HEXA

48. MAR07407, EC 3.2.1.52
   2 H2O + keratan sulfate I, degradation product 24 => H+ + keratan sulfate I, degradation product 26 + N-acetylglucosamine + sulfate  (lysosome)
   Genes: HEXB or HEXD or HEXA

49. MAR07403, EC 3.2.1.52
   2 H2O + keratan sulfate I, degradation product 21 => H+ + keratan sulfate I, degradation product 23 + N-acetylglucosamine + sulfate  (lysosome)
   Genes: HEXB or HEXD or HEXA

50. MAR07398, EC 3.2.1.52
   2 H2O + keratan sulfate I, degradation product 18 => H+ + keratan sulfate I, degradation product 20 + N-acetylglucosamine + sulfate  (lysosome)
   Genes: HEXB or HEXD or HEXA

51. MAR07395, EC 3.2.1.52
   2 H2O + keratan sulfate I, degradation product 15 => H+ + keratan sulfate I, degradation product 17 + N-acetylglucosamine + sulfate  (lysosome)
   Genes: HEXB or HEXD or HEXA

52. MAR07391, EC 3.2.1.52
   2 H2O + keratan sulfate I, degradation product 12 => H+ + keratan sulfate I, degradation product 14 + N-acetylglucosamine + sulfate  (lysosome)
   Genes: HEXB or HEXD or HEXA

53. MAR07387, EC 3.2.1.52
   2 H2O + keratan sulfate I, degradation product 9 => H+ + keratan sulfate I, degradation product 11 + N-acetylglucosamine + sulfate  (lysosome)
   Genes: HEXB or HEXD or HEXA

54. MAR07382, EC 3.2.1.52
   3 H2O + keratan sulfate I, degradation product 6 => H+ + keratan sulfate I, degradation product 8 + 2 N-acetylglucosamine + sulfate  (lysosome)
   Genes: HEXB or HEXD or HEXA

55. MAR07455, EC 3.1.6.4, 3.2.1.18, 3.2.1.23, 3.4.16.5
   H2O + keratan sulfate II (core 2-linked) => keratan sulfate II (core 2-linked), degradation product 1 + N-acetylneuraminate  (lysosome)
   Genes: CTSA and GALNS and GLB1 and NEU1

56. MAR07456, EC 3.1.6.4, 3.2.1.18, 3.2.1.23, 3.4.16.5
   H2O + keratan sulfate II (core 2-linked), degradation product 1 => H+ + keratan sulfate II (core 2-linked), degradation product 2 + sulfate  (lysosome)
   Genes: CTSA and GALNS and GLB1 and NEU1

57. MAR07457, EC 3.1.6.4, 3.2.1.18, 3.2.1.23, 3.4.16.5
   2 H2O + keratan sulfate II (core 2-linked), degradation product 2 => 2 galactose + keratan sulfate II (core 2-linked), degradation product 3  (lysosome)
   Genes: CTSA and GALNS and GLB1 and NEU1

58. MAR07458, EC 3.1.6.14
   H2O + keratan sulfate II (core 2-linked), degradation product 3 => H+ + keratan sulfate II (core 2-linked), degradation product 4 + sulfate  (lysosome)
   Genes: GNS

59. MAR07460, EC 3.2.1.52
   H2O + keratan sulfate II (core 2-linked), degradation product 4 => keratan sulfate II (core 2-linked), degradation product 5 + N-acetylglucosamine  (lysosome)
   Genes: HEXB or HEXD or HEXA

60. MAR07461, EC 3.1.6.4, 3.2.1.18, 3.2.1.23, 3.4.16.5
   H2O + keratan sulfate II (core 2-linked), degradation product 5 => galactose + keratan sulfate II (core 2-linked), degradation product 6  (lysosome)
   Genes: CTSA and GALNS and GLB1 and NEU1

61. MAR07462, EC 3.2.1.52
   2 H2O + keratan sulfate II (core 2-linked), degradation product 6 => H+ + keratan sulfate II (core 2-linked), degradation product 8 + N-acetylglucosamine + sulfate  (lysosome)
   Genes: HEXB or HEXD or HEXA

62. MAR07465, EC 3.1.6.4, 3.2.1.18, 3.2.1.23, 3.4.16.5
   H2O + keratan sulfate II (core 2-linked), degradation product 8 => galactose + keratan sulfate II (core 2-linked), degradation product 9  (lysosome)
   Genes: CTSA and GALNS and GLB1 and NEU1

63. MAR07466, EC 3.2.1.52
   H2O + keratan sulfate II (core 2-linked), degradation product 9 => F1alpha + N-acetylglucosamine  (lysosome)
   Genes: HEXB or HEXD or HEXA

64. MAR07467, EC 3.1.6.4, 3.2.1.18, 3.2.1.23, 3.4.16.5
   F1alpha + H2O => core 6 + galactose  (lysosome)
   Genes: CTSA and GALNS and GLB1 and NEU1

65. MAR07468
   core 6 + H2O => N-acetylglucosamine + Tn-antigen  (lysosome)

66. MAR07469, EC 3.2.1.49
   H+ + Tn-antigen + UDP => [protein]-L-serine + UDP-N-acetyl-D-galactosamine  (lysosome)
   Genes: NAGA

67. N-Acetylgalactosaminidase, Alpha-, EC 3.2.1.49
   H+ + Tn-antigen + UDP => UDP-N-acetyl-D-galactosamine + Protein-Linked Serine Or Threonine Residue (O-Glycosylation Site)  (lysosome)
   Genes: NAGA
   Evidence: PMID 2174888, 2551294

68. MAR07463, EC 3.1.6.14
   H2O + keratan sulfate II (core 2-linked), degradation product 6 => H+ + keratan sulfate II (core 2-linked), degradation product 7 + sulfate  (lysosome)
   Genes: GNS

69. MAR07464, EC 3.2.1.52
   H2O + keratan sulfate II (core 2-linked), degradation product 7 => keratan sulfate II (core 2-linked), degradation product 8 + N-acetylglucosamine  (lysosome)
   Genes: HEXB or HEXD or HEXA

70. MAR07459, EC 3.2.1.52
   2 H2O + keratan sulfate II (core 2-linked), degradation product 3 => H+ + keratan sulfate II (core 2-linked), degradation product 5 + N-acetylglucosamine + sulfate  (lysosome)
   Genes: HEXB or HEXD or HEXA

71. MAR07484, EC 3.1.6.4, 3.2.1.18, 3.2.1.23, 3.4.16.5
   H2O + keratan sulfate II (core 4-linked) => keratan sulfate II (core 4-linked), degradation product 1 + N-acetylneuraminate  (lysosome)
   Genes: CTSA and GALNS and GLB1 and NEU1

72. MAR07485, EC 3.1.6.4, 3.2.1.18, 3.2.1.23, 3.4.16.5
   H2O + keratan sulfate II (core 4-linked), degradation product 1 => H+ + keratan sulfate II (core 4-linked), degradation product 2 + sulfate  (lysosome)
   Genes: CTSA and GALNS and GLB1 and NEU1

73. MAR07486, EC 3.1.6.4, 3.2.1.18, 3.2.1.23, 3.4.16.5
   2 H2O + keratan sulfate II (core 4-linked), degradation product 2 => 2 galactose + keratan sulfate II (core 4-linked), degradation product 3  (lysosome)
   Genes: CTSA and GALNS and GLB1 and NEU1

74. MAR07487, EC 3.1.6.14
   H2O + keratan sulfate II (core 4-linked), degradation product 3 => H+ + keratan sulfate II (core 4-linked), degradation product 4 + sulfate  (lysosome)
   Genes: GNS

75. MAR07489, EC 3.2.1.52
   2 H2O + keratan sulfate II (core 4-linked), degradation product 4 => keratan sulfate II (core 2-linked), degradation product 5 + 2 N-acetylglucosamine  (lysosome)
   Genes: HEXB or HEXD or HEXA

76. MAR07488, EC 3.2.1.52
   3 H2O + keratan sulfate II (core 4-linked), degradation product 3 => H+ + keratan sulfate II (core 2-linked), degradation product 5 + 2 N-acetylglucosamine + sulfate  (lysosome)
   Genes: HEXB or HEXD or HEXA

Genes: FUCA2, FUCA1, AGA, ENGASE, CTSA, GALNS, GLB1, NEU1, GNS, HEXB, HEXD, HEXA, NAGA